output_orthofinder_from_HS (PaulineGHG/aucomana): reductive TCA cycle I
Organism: an organism or community that the file does not name
9 reactions and 17 genes.

1. aconitate hydratase 1
   citrate ⇌ cis-aconitate + H2O  (cytosol)
   Genes: (SF1280) or (SF0115)

2. cis-aconitate hydratase
   cis-aconitate + H2O ⇌ D-threo-isocitrate  (cytosol)
   Genes: (SF1280) or (SF0115)

3. isocitrate dehydrogenase, NADP-dependent
   D-threo-isocitrate + NADP+ ⇌ 2-oxoglutarate + NADPH + CO2  (cytosol)
   Genes: SF1155

4. fumarate hydratase
   (S)-malate ⇌ H2O + fumarate  (cytosol)
   Genes: (SF4101) or (SF1634) or (SF1635)

5. fumarate reductase, D subunit
   a menaquinol + fumarate ⇌ a menaquinone + succinate  (cytosol)
   Genes: (SF4312) or (SF4310) or (SF4311) or (SF4309)

6. succinate-CoA ligase
   succinate + coenzyme A + ATP ⇌ succinyl-CoA + ADP + phosphate  (cytosol)
   Genes: (SF0569) or (SF0568)

7. malate dehydrogenase (oxaloacetate-decarboxylating)
   (S)-malate + NAD+ ⇌ oxaloacetate + NADH + H+  (cytosol)
   Genes: (SF3276) or (SF0751) or (SF1746)

8. phosphoenolpyruvate synthase
   H2O + ATP + pyruvate ⇌ 2 H+ + phosphate + phosphoenolpyruvate + AMP  (cytosol)
   Genes: SF1528

9. phosphoenolpyruvate carboxylase
   phosphoenolpyruvate + hydrogencarbonate → phosphate + oxaloacetate  (cytosol)
   Genes: SF4033